One subsystem of bin4.mdl (vicru93/Community-scale-metabolic-modelling-in-AD), a genome-scale metabolic model of an organism or community that the file does not name: 4 reactions and 5 genes.
The model file names no subsystems; reactions are grouped by the subsystem or pathway that their identifiers have in BiGG, VMH, KEGG or MetaCyc, so a group may be only a fragment of its pathway.

reaction | equation | compartment | EC | gene rule | PMID
sulfopyruvate carboxy-lyase | H+ + 3-Sulfopyruvate -> CO2 + Sulfoacetaldehyde | cytosol | 4.1.1.79 | bin4.fa_assembly.RAST.CDS.278 | -
S-(hydroxymethyl)glutathione synthase | GSH + Formaldehyde <-> S-(Hydroxymethyl)glutathione | cytosol | 4.4.1.22 | - | -
ATP:D-fructose-6-phosphate 1-phosphotransferase | ATP + D-fructose-6-phosphate -> ADP + H+ + D-fructose-1,6-bisphosphate | cytosol | 2.7.1.11 | - | -
D-fructose-1,6-bisphosphate D-glyceraldehyde-3-phosphate-lyase (glycerone-phosphate-forming) | D-fructose-1,6-bisphosphate <-> Glycerone-phosphate + Glyceraldehyde3-phosphate | cytosol | 4.1.2.13 | bin4.fa_assembly.RAST.CDS.494_mRNA and bin4.fa_assembly.RAST.CDS.493_mRNA and bin4.fa_assembly.RAST.CDS.493 and bin4.fa_assembly.RAST.CDS.494 | -

Subsystem: Methane metabolism